Pre-synaptic neuron GSMM (SchroederLabWSU/ecMMU1868-TPS): Vitamin C metabolism
Organism: Mus musculus
21 reactions and 11 genes.

reaction | equation | compartment | EC | gene rule | PMID
Ascorbic Acid Oxidase | L-Ascorbate + 3 H+ + 2 Superoxide + 0.912804 prot_standard -> Dehydroascorbide + 2 Hydrogen Peroxide | cytoplasm | - | - | -
L-Dehydroascorbate lactonohydrolase | Dehydroascorbide + H2O + 0.912804 prot_standard -> (4R,5S)-4,5,6-Trihydroxy-2,3-Dioxohexanoate + H+ | cytoplasm | 3.1.1.17 | - | -
2,3-dioxo-L-gulonate:hydrogen peroxide oxireductase | (4R,5S)-4,5,6-Trihydroxy-2,3-Dioxohexanoate + Hydrogen Peroxide + 0.912804 prot_standard -> 2 H+ + Oxalate + L-Threonate | cytoplasm | - | - | -
Dehydroascorbate Reductase | Dehydroascorbide + NADPH + 3.73996 prot_A0A1Y7VM65 -> L-Ascorbate + NADP+ | cytoplasm | - | Glrx | -
Dehydroascorbate Reductase | Dehydroascorbide + NADPH + 0.0531153 prot_A0A0A0MQ94 -> L-Ascorbate + NADP+ | cytoplasm | - | Glrx2 | -
Dehydroascorbate oxidoreductase | Dehydroascorbide + 2 Reduced Glutathione + 0.912804 prot_standard -> L-Ascorbate + Glutathione Disulfide (Oxidized Glutathione) + H+ | cytoplasm | - | - | -
D-Glucuronolactone:NAD+ oxidoreductase | D-Glucurono-6,3-Lactone + 2 H2O + NAD+ + 0.2203 prot_A7VL18 -> D-Glucarate + 3 H+ + NADH | cytoplasm | 1.2.1.3 | Aldh9a1 | -
D-Glucuronolactone:NAD+ oxidoreductase | D-Glucurono-6,3-Lactone + 2 H2O + NAD+ + 3.24983 prot_Q3UIA4 -> D-Glucarate + 3 H+ + NADH | cytoplasm | 1.2.1.3 | Aldh1a3 | -
D-Glucuronolactone:NAD+ oxidoreductase | D-Glucurono-6,3-Lactone + 2 H2O + NAD+ + 5.12172 prot_B1ATI0 -> D-Glucarate + 3 H+ + NADH | cytoplasm | 1.2.1.3 | Aldh3a2 | -
D-Glucuronolactone:NAD+ oxidoreductase | D-Glucurono-6,3-Lactone + 2 H2O + NAD+ + 3.27697 prot_Q62148 -> D-Glucarate + 3 H+ + NADH | cytoplasm | 1.2.1.3 | Aldh1a2 | -
D-Glucuronolactone:NAD+ oxidoreductase | D-Glucurono-6,3-Lactone + 2 H2O + NAD+ + 0.456789 prot_B7ZN13 -> D-Glucarate + 3 H+ + NADH | cytoplasm | 1.2.1.3 | Aldh3a1 | -
D-Glucuronolactone:NAD+ oxidoreductase | D-Glucurono-6,3-Lactone + 2 H2O + NAD+ + 3.15208 prot_P24549 -> D-Glucarate + 3 H+ + NADH | cytoplasm | 1.2.1.3 | Aldh1a1 | -
D-Glucuronolactone:NAD+ oxidoreductase | D-Glucurono-6,3-Lactone + 2 H2O + NAD+ + 0.823935 prot_Q3TX25 -> D-Glucarate + 3 H+ + NADH | cytoplasm | 1.2.1.3 | Aldh3b1 | -
D-Glucuronolactone:NAD+ oxidoreductase | D-Glucurono-6,3-Lactone + 2 H2O + NAD+ + 0.14776 prot_A0A087WS45 -> D-Glucarate + 3 H+ + NADH | cytoplasm | 1.2.1.3 | Aldh3b3 | -
D-Glucuronolactone:NAD+ oxidoreductase | D-Glucurono-6,3-Lactone + 2 H2O + NAD+ + 0.218037 prot_E9Q3E1 -> D-Glucarate + 3 H+ + NADH | cytoplasm | 1.2.1.3 | Aldh3b2 | -
Gluconolactonase, endoplasmic reticulum | L-Gulonate [endoplasmic_reticulum] + H+ [endoplasmic_reticulum] + 0.912804 prot_standard [cytoplasm] -> L-Gulono-1,4-Lactone [endoplasmic_reticulum] + H2O [endoplasmic_reticulum] | several | 3.1.1.17, 3.1.1.25 | - | -
Gluconolactonase, endoplasmic reticulum (reversible) | L-Gulono-1,4-Lactone [endoplasmic_reticulum] + H2O [endoplasmic_reticulum] + 0.912804 prot_standard [cytoplasm] -> L-Gulonate [endoplasmic_reticulum] + H+ [endoplasmic_reticulum] | several | 3.1.1.17, 3.1.1.25 | - | -
Glucuronolactone reductase | L-Gulono-1,4-Lactone + NADP+ + 0.912804 prot_standard -> D-Glucurono-6,3-Lactone + H+ + NADPH | cytoplasm | 1.1.1.20 | - | -
Glucuronolactone reductase (reversible) | D-Glucurono-6,3-Lactone + H+ + NADPH + 0.912804 prot_standard -> L-Gulono-1,4-Lactone + NADP+ | cytoplasm | 1.1.1.20 | - | -
Uronolactonase, endoplasmic reticulum | D-Glucuronate [endoplasmic_reticulum] + H+ [endoplasmic_reticulum] + 0.912804 prot_standard [cytoplasm] -> D-Glucurono-6,3-Lactone [endoplasmic_reticulum] + H2O [endoplasmic_reticulum] | several | 3.1.1.19 | - | -
Uronolactonase, endoplasmic reticulum (reversible) | D-Glucurono-6,3-Lactone [endoplasmic_reticulum] + H2O [endoplasmic_reticulum] + 0.912804 prot_standard [cytoplasm] -> D-Glucuronate [endoplasmic_reticulum] + H+ [endoplasmic_reticulum] | several | 3.1.1.19 | - | -